SRR9275076.asm1 (Gibbons-Lab/2021_microbiome_course_data): Sterol Biosynthesis
Organism: an organism or community that the file does not name
4 reactions and 1 gene.
The model file names no subsystems; reactions are grouped by the subsystem or pathway that their identifiers have in BiGG, VMH, KEGG or MetaCyc, so a group may be only a fragment of its pathway.

1. Hydroxymethylglutaryl CoA reductase, EC 1.1.1.34
   CoA + R Mevalonate + 2 NADP+ <=> 2 H+ + Hydroxymethylglutaryl CoA + 2 NADPH  (cytosol)

2. Mevalonate kinase  atp, EC 2.7.1.36
   ATP + R Mevalonate => R 5 Phosphomevalonate + ADP + H+  (cytosol)
   Genes: k141_3_17

3. Phosphomevalonate kinase, EC 2.7.4.2
   R 5 Phosphomevalonate + ATP => R 5 Diphosphomevalonate + ADP  (cytosol)

4. Diphosphomevalonate decarboxylase, EC 4.1.1.33
   R 5 Diphosphomevalonate + ATP => ADP + CO2 + Isopentenyl diphosphate + Phosphate  (cytosol)